One subsystem of Model Exported from COBRA Toolbox (emilpaulitz/PCM), a genome-scale metabolic model of an organism or community that the file does not name: 3 reactions and 3 genes.

reaction | equation | compartment | EC | gene rule | PMID
beta-carotene 9-cis-all-trans isomerase | beta-Carotene <=> 9-cis-beta-Carotene | chloroplast | 5.2.1.14 | At1g03055 | -
9-cis-beta-carotene:O2 oxidoreductase (9',10'-cleaving) | O2, oxygen + 9-cis-beta-Carotene <=> 9-cis-10'-Apo-beta-carotenal + beta-Ionone | chloroplast | 1.13.11.68 | At2g44990 | -
9-cis-10'-apo-beta-carotenal:O2 oxidoreductase (14,15-cleaving, carlactone-forming) | 2 O2, oxygen + 9-cis-10'-Apo-beta-carotenal <=> Carlactone + (2E,4E,6E)-7-Hydroxy-4-methylhepta-2,4,6-trienal | chloroplast | 1.13.11.69 | At4g32810 | -

Subsystem: MetaCyc:5-deoxystrigol biosynthesis